# Biosynthesis of nucleotide sugars - Candidatus Phytoplasma mali
KEGG pathway pml01250
Organism: Candidatus Phytoplasma mali (Prokaryotes > Bacteria > Mycoplasmatota > Phytoplasma)
Projected from a reference pathway through KEGG orthologs, so not all of it need apply to this organism.
Only part of this genome's gene assignments is listed here.
Class: Pathway map

[Reactions]
  alpha-D-Glucose 6-phosphate <=> D-Fructose 6-phosphate (R13199, EC 5.3.1.9). Catalysed by glucose-6-phosphate isomerase: pgi (ATP_00377).
